# Cardiolipin Biosynthesis CL(i-12:0/i-19:0/a-25:0/i-15:0) (SMP0053423, PW054331)

Organism: Homo sapiens
Category: Disease

## Description
Cardiolipin (CL) is an important component of the inner mitochondrial membrane where it constitutes about 20% of the total lipid composition. It is essential for the optimal function of numerous enzymes that are involved in mitochondrial energy metabolism. (Wikipedia) Cardiolipin biosynthesis occurs mainly in the mitochondria, but there also exists an alternative synthesis route for CDP-diacylglycerol that takes place in the endoplasmic reticulum. This second route may supplement this pathway. All membrane-localized enzymes are coloured dark green in the image. First, dihydroxyacetone phosphate (or glycerone phosphate) from glycolysis is used by the cytosolic enzyme glycerol-3-phosphate dehydrogenase [NAD(+)] to synthesize sn-glycerol 3-phosphate. Second, the mitochondrial outer membrane enzyme glycerol-3-phosphate acyltransferase esterifies an acyl-group to the sn-1 position of sn-glycerol 3-phosphate to form 1-acyl-sn-glycerol 3-phosphate (lysophosphatidic acid or LPA). Third, the enzyme 1-acyl-sn-glycerol-3-phosphate acyltransferase converts LPA into phosphatidic acid (PA or 1,2-diacyl-sn-glycerol 3-phosphate) by esterifying an acyl-group to the sn-2 position of the glycerol backbone. PA is then transferred to the inner mitochondrial membrane to continue cardiolipin synthesis. Fourth, magnesium-dependent phosphatidate cytidylyltransferase catalyzes the conversion of PA into CDP-diacylglycerol. Fifth, CDP-diacylglycerol--glycerol-3-phosphate 3-phosphatidyltransferase synthesizes phosphatidylglycerophosphate (PGP). Sixth, phosphatidylglycerophosphatase and protein-tyrosine phosphatase dephosphorylates PGP to form phosphatidylglycerol (PG). Last, cardiolipin synthase catalyzes the synthesis of cardiolipin by transferring a phosphatidyl group from a second CDP-diacylglycerol to PG. It requires a divalent metal cation cofactor. Newly synthesized cardiolipins undergo remodeling, a process carried out by the enzyme tafazzin. A mutated tafazzin gene disrupts this post-synthetic remodeling and causes Barth syndrome (BTHS), an X-linked human disease (PMID: 16973164). BTHS patients seem to lack acyl specificity and consequently, many potential cardiolipin species can exist (PMID: 16226238).

## Steps
1. NADH + Dihydroxyacetone phosphate + Hydrogen Ion => NAD + Glycerol 3-phosphate; catalyst: Glycerol-3-phosphate dehydrogenase [NAD(+)], cytoplasmic (GPD1)
2. Isododecanoyl-CoA + Glycerol 3-phosphate => Coenzyme A + LPA(i-12:0/0:0); catalyst: Glycerol-3-phosphate acyltransferase 1, mitochondrial (GPAM)
3. LPA(i-12:0/0:0) + Isononadecanoyl-CoA => Coenzyme A + PA(i-12:0/i-19:0); catalyst: 1-acyl-sn-glycerol-3-phosphate acyltransferase epsilon (AGPAT5)
4. Cytidine triphosphate + PA(i-12:0/i-19:0) => CDP-DG(i-12:0/i-19:0) + Pyrophosphate; catalyst: Phosphatidate cytidylyltransferase 2 (CDS2); EC 2.7.7.41
5. CDP-DG(i-12:0/i-19:0) + Glycerol 3-phosphate => Cytidine monophosphate + PGP(i-12:0/i-19:0); catalyst: CDP-diacylglycerol--glycerol-3-phosphate 3-phosphatidyltransferase, mitochondrial (PGS1); EC 2.7.8.5
6. Water + PGP(i-12:0/i-19:0) => PG(i-12:0/i-19:0) + Phosphate; catalyst: Phosphatidylglycerophosphatase and protein-tyrosine phosphatase 1 (PTPMT1)
7. CDP-DG(a-25:0/i-15:0) + PG(i-12:0/i-19:0) => Cytidine monophosphate + CL(i-12:0/i-19:0/a-25:0/i-15:0); catalyst: Cardiolipin synthase (CRLS1)

## Linked pathways
Glycolysis via Dihydroxyacetone phosphate

## Proteins
Phosphatidate cytidylyltransferase 2 (CDS2, O95674); Cardiolipin synthase (CRLS1, Q9UJA2); CDP-diacylglycerol--glycerol-3-phosphate 3-phosphatidyltransferase, mitochondrial (PGS1, Q32NB8); Glycerol-3-phosphate acyltransferase 1, mitochondrial (GPAM, Q9HCL2); Glycerol-3-phosphate dehydrogenase [NAD(+)], cytoplasmic (GPD1, P21695); Phosphatidylglycerophosphatase and protein-tyrosine phosphatase 1 (PTPMT1, Q8WUK0); 1-acyl-sn-glycerol-3-phosphate acyltransferase epsilon (AGPAT5, Q9NUQ2)

## Metabolites
CDP-DG(a-25:0/i-15:0); CDP-DG(i-12:0/i-19:0); CL(i-12:0/i-19:0/a-25:0/i-15:0); Coenzyme A; Cytidine monophosphate; Cytidine triphosphate; Dihydroxyacetone phosphate; Glycerol 3-phosphate; Hydrogen Ion; Isododecanoyl-CoA; Isononadecanoyl-CoA; LPA(i-12:0/0:0); NAD; NADH; PA(i-12:0/i-19:0); PG(i-12:0/i-19:0); PGP(i-12:0/i-19:0); Phosphate; Pyrophosphate; Water

## References
PMID 16678169, PMID 21173190, PMID 22409430, PMID 18238778, PMID 16460752, PMID 24549054, PMID 7772607, PMID 14702039, PMID 17974005